results_no_weight_file (opencobra/cobratoolbox): Transport (part 41 of 50)
Organism: Escherichia coli str. K-12 substr. MG1655
14343 reactions.
The model file names no subsystems; reactions are grouped by the subsystem or pathway that their identifiers have in BiGG, VMH, KEGG or MetaCyc, so a group may be only a fragment of its pathway.

- 2,2',3-Trihydroxy-3'-methoxy-5,5'-dicarboxybiphenyl [extracellular space] <-> 2,2',3-Trihydroxy-3'-methoxy-5,5'-dicarboxybiphenyl [cytosol]. Transport of-C18348 ([c] to[e]), no gene assigned.
- 2,2',3-Trihydroxy-3'-methoxy-5,5'-dicarboxybiphenyl [periplasm] <-> 2,2',3-Trihydroxy-3'-methoxy-5,5'-dicarboxybiphenyl [cytosol]. Transport of-C18348 ([c] to[p]), no gene assigned.
- (2E,4E)-4-[2-(5-carboxylato-2-hydroxy-3-methoxyphenyl)-2-oxoethylidene]-2-hydroxypent-2-enedioate [extracellular space] <-> (2E,4E)-4-[2-(5-carboxylato-2-hydroxy-3-methoxyphenyl)-2-oxoethylidene]-2-hydroxypent-2-enedioate [cytosol]. Transport of-C18349 ([c] to[e]), no gene assigned.
- (2E,4E)-4-[2-(5-carboxylato-2-hydroxy-3-methoxyphenyl)-2-oxoethylidene]-2-hydroxypent-2-enedioate [periplasm] <-> (2E,4E)-4-[2-(5-carboxylato-2-hydroxy-3-methoxyphenyl)-2-oxoethylidene]-2-hydroxypent-2-enedioate [cytosol]. Transport of-C18349 ([c] to[p]), no gene assigned.
- 3,4-Dihydroxyaniline [extracellular space] <-> 3,4-Dihydroxyaniline [cytosol]. Transport of-C18351 ([c] to[e]), no gene assigned.
- 3,4-Dihydroxyaniline [periplasm] <-> 3,4-Dihydroxyaniline [cytosol]. Transport of-C18351 ([c] to[p]), no gene assigned.
- Octaketide bicyclic intermediate [extracellular space] <-> Octaketide bicyclic intermediate [cytosol]. Transport of-C18353 ([c] to[e]), no gene assigned.
- Octaketide bicyclic intermediate [periplasm] <-> Octaketide bicyclic intermediate [cytosol]. Transport of-C18353 ([c] to[p]), no gene assigned.
- (S)-4-(3'-acetyl-5'-hydroxy-4'-oxo-1',4'-dihydronapthalen-2'-yl)-3-hydroxybutanoate [extracellular space] <-> (S)-4-(3'-acetyl-5'-hydroxy-4'-oxo-1',4'-dihydronapthalen-2'-yl)-3-hydroxybutanoate [cytosol]. Transport of-C18354 ([c] to[e]), no gene assigned.
- (S)-4-(3'-acetyl-5'-hydroxy-4'-oxo-1',4'-dihydronapthalen-2'-yl)-3-hydroxybutanoate [periplasm] <-> (S)-4-(3'-acetyl-5'-hydroxy-4'-oxo-1',4'-dihydronapthalen-2'-yl)-3-hydroxybutanoate [cytosol]. Transport of-C18354 ([c] to[p]), no gene assigned.
- (R)-Chiral alcohol [extracellular space] <-> (R)-Chiral alcohol [cytosol]. Transport of-C18355 ([c] to[e]), no gene assigned.
- (R)-Chiral alcohol [periplasm] <-> (R)-Chiral alcohol [cytosol]. Transport of-C18355 ([c] to[p]), no gene assigned.
- (S)-Hemiketal [extracellular space] <-> (S)-Hemiketal [cytosol]. Transport of-C18356 ([c] to[e]), no gene assigned.
- (S)-Hemiketal [periplasm] <-> (S)-Hemiketal [cytosol]. Transport of-C18356 ([c] to[p]), no gene assigned.
- (R)-Hemiketal [extracellular space] <-> (R)-Hemiketal [cytosol]. Transport of-C18357 ([c] to[e]), no gene assigned.
- (R)-Hemiketal [periplasm] <-> (R)-Hemiketal [cytosol]. Transport of-C18357 ([c] to[p]), no gene assigned.
- -[(1R,3S)-5,6,9,10-tetrahydroxy-1-methyl-1H,3H,4H-naphtho[2,3-c]pyran-3-yl]acetate [extracellular space] <-> -[(1R,3S)-5,6,9,10-tetrahydroxy-1-methyl-1H,3H,4H-naphtho[2,3-c]pyran-3-yl]acetate [cytosol]. Transport of-C18358 ([c] to[e]), no gene assigned.
- -[(1R,3S)-5,6,9,10-tetrahydroxy-1-methyl-1H,3H,4H-naphtho[2,3-c]pyran-3-yl]acetate [periplasm] <-> -[(1R,3S)-5,6,9,10-tetrahydroxy-1-methyl-1H,3H,4H-naphtho[2,3-c]pyran-3-yl]acetate [cytosol]. Transport of-C18358 ([c] to[p]), no gene assigned.
- 22-[(1R,3S)-5,9,10-trihydroxy-1-methyl-1H,3H,4H-naphtho[2,3-c]pyran-3-yl]acetate [extracellular space] <-> 22-[(1R,3S)-5,9,10-trihydroxy-1-methyl-1H,3H,4H-naphtho[2,3-c]pyran-3-yl]acetate [cytosol]. Transport of-C18360 ([c] to[e]), no gene assigned.
- 22-[(1R,3S)-5,9,10-trihydroxy-1-methyl-1H,3H,4H-naphtho[2,3-c]pyran-3-yl]acetate [periplasm] <-> 22-[(1R,3S)-5,9,10-trihydroxy-1-methyl-1H,3H,4H-naphtho[2,3-c]pyran-3-yl]acetate [cytosol]. Transport of-C18360 ([c] to[p]), no gene assigned.
- (2S)-azaniumyl[(4R)-2-iminiohexahydropyrimidin-4-yl]acetate [extracellular space] <-> (2S)-azaniumyl[(4R)-2-iminiohexahydropyrimidin-4-yl]acetate [cytosol]. Transport of-C18472 ([c] to[e]), no gene assigned.
- (2S)-azaniumyl[(4R)-2-iminiohexahydropyrimidin-4-yl]acetate [periplasm] <-> (2S)-azaniumyl[(4R)-2-iminiohexahydropyrimidin-4-yl]acetate [cytosol]. Transport of-C18472 ([c] to[p]), no gene assigned.
- (2S,3S)-3-Hydroxyarginine [extracellular space] <-> (2S,3S)-3-Hydroxyarginine [cytosol]. Transport of-C18473 ([c] to[e]), no gene assigned.
- (2S,3S)-3-Hydroxyarginine [periplasm] <-> (2S,3S)-3-Hydroxyarginine [cytosol]. Transport of-C18473 ([c] to[p]), no gene assigned.
- 12-Deoxynogalonic acid [extracellular space] <-> 12-Deoxynogalonic acid [cytosol]. Transport of-C18629 ([c] to[e]), no gene assigned.
- 12-Deoxynogalonic acid [periplasm] <-> 12-Deoxynogalonic acid [cytosol]. Transport of-C18629 ([c] to[p]), no gene assigned.
- (1R,2S)-2,7-dihydroxy-1-(methoxycarbonyl)-2-methyl-4,6,11-trioxo-1,2,3,4,6,11-hexahydrotetracen-5-olate [extracellular space] <-> (1R,2S)-2,7-dihydroxy-1-(methoxycarbonyl)-2-methyl-4,6,11-trioxo-1,2,3,4,6,11-hexahydrotetracen-5-olate [cytosol]. Transport of-C18630 ([c] to[e]), no gene assigned.
- (1R,2S)-2,7-dihydroxy-1-(methoxycarbonyl)-2-methyl-4,6,11-trioxo-1,2,3,4,6,11-hexahydrotetracen-5-olate [periplasm] <-> (1R,2S)-2,7-dihydroxy-1-(methoxycarbonyl)-2-methyl-4,6,11-trioxo-1,2,3,4,6,11-hexahydrotetracen-5-olate [cytosol]. Transport of-C18630 ([c] to[p]), no gene assigned.
- Nogalamycinone [extracellular space] <-> Nogalamycinone [cytosol]. Transport of-C18631 ([c] to[e]), no gene assigned.
- Nogalamycinone [periplasm] <-> Nogalamycinone [cytosol]. Transport of-C18631 ([c] to[p]), no gene assigned.
- 1-OH-Nogalamycinone [extracellular space] <-> 1-OH-Nogalamycinone [cytosol]. Transport of-C18632 ([c] to[e]), no gene assigned.
- 1-OH-Nogalamycinone [periplasm] <-> 1-OH-Nogalamycinone [cytosol]. Transport of-C18632 ([c] to[p]), no gene assigned.
- (1R,2R,4S)-2-ethyl-2,7-dihydroxy-1-(methoxycarbonyl)-6,11-dioxo-4-{[2,3,6-trideoxy-3-(dimethylazaniumyl)-alpha-L-lyxo-hexopyranosyl]oxy}-1,2,3,4,6,11-hexahydrotetracen-5-olate [extracellular space] <-> (1R,2R,4S)-2-ethyl-2,7-dihydroxy-1-(methoxycarbonyl)-6,11-dioxo-4-{[2,3,6-trideoxy-3-(dimethylazaniumyl)-alpha-L-lyxo-hexopyranosyl]oxy}-1,2,3,4,6,11-hexahydrotetracen-5-olate [cytosol]. Transport of-C18634 ([c] to[e]), no gene assigned.
- (1R,2R,4S)-2-ethyl-2,7-dihydroxy-1-(methoxycarbonyl)-6,11-dioxo-4-{[2,3,6-trideoxy-3-(dimethylazaniumyl)-alpha-L-lyxo-hexopyranosyl]oxy}-1,2,3,4,6,11-hexahydrotetracen-5-olate [periplasm] <-> (1R,2R,4S)-2-ethyl-2,7-dihydroxy-1-(methoxycarbonyl)-6,11-dioxo-4-{[2,3,6-trideoxy-3-(dimethylazaniumyl)-alpha-L-lyxo-hexopyranosyl]oxy}-1,2,3,4,6,11-hexahydrotetracen-5-olate [cytosol]. Transport of-C18634 ([c] to[p]), no gene assigned.
- (1R,2R,4S)-2-ethyl-2,7-dihydroxy-1-(methoxycarbonyl)-6,11-dioxo-4-{[2,3,6-trideoxy-4-O-(2,6-dideoxy-alpha-L-lyxo-hexopyranosyl)-3-(dimethylazaniumyl)-alpha-L-lyxo-hexopyranosyl]oxy}-1,2,3,4,6,11-hexahydrotetracen-5-olate [extracellular space] <-> (1R,2R,4S)-2-ethyl-2,7-dihydroxy-1-(methoxycarbonyl)-6,11-dioxo-4-{[2,3,6-trideoxy-4-O-(2,6-dideoxy-alpha-L-lyxo-hexopyranosyl)-3-(dimethylazaniumyl)-alpha-L-lyxo-hexopyranosyl]oxy}-1,2,3,4,6,11-hexahydrotetracen-5-olate [cytosol]. Transport of-C18635 ([c] to[e]), no gene assigned.
- (1R,2R,4S)-2-ethyl-2,7-dihydroxy-1-(methoxycarbonyl)-6,11-dioxo-4-{[2,3,6-trideoxy-4-O-(2,6-dideoxy-alpha-L-lyxo-hexopyranosyl)-3-(dimethylazaniumyl)-alpha-L-lyxo-hexopyranosyl]oxy}-1,2,3,4,6,11-hexahydrotetracen-5-olate [periplasm] <-> (1R,2R,4S)-2-ethyl-2,7-dihydroxy-1-(methoxycarbonyl)-6,11-dioxo-4-{[2,3,6-trideoxy-4-O-(2,6-dideoxy-alpha-L-lyxo-hexopyranosyl)-3-(dimethylazaniumyl)-alpha-L-lyxo-hexopyranosyl]oxy}-1,2,3,4,6,11-hexahydrotetracen-5-olate [cytosol]. Transport of-C18635 ([c] to[p]), no gene assigned.
- dTDP-2-deoxy-beta-L-fucose [extracellular space] <-> dTDP-2-deoxy-beta-L-fucose [cytosol]. Transport of-C18636 ([c] to[e]), no gene assigned.
- dTDP-2-deoxy-beta-L-fucose [periplasm] <-> dTDP-2-deoxy-beta-L-fucose [cytosol]. Transport of-C18636 ([c] to[p]), no gene assigned.
- (1R,2R,4S)-2-ethyl-2,7-dihydroxy-1-(methoxycarbonyl)-6,11-dioxo-4-{[2,3,6-trideoxy-4-O-{2,6-dideoxy-4-O-[(2S,5S,6S)-5-hydroxy-6-methyltetrahydro-2H-pyran-2-yl]-alpha-L-lyxo-hexopyranosyl}-3-(dimethylammonio)-alpha-L-lyxo-hexopyranosyl]oxy}-1,2,3,4,6,11-hexahydrotetracen-5-olate [extracellular space] <-> (1R,2R,4S)-2-ethyl-2,7-dihydroxy-1-(methoxycarbonyl)-6,11-dioxo-4-{[2,3,6-trideoxy-4-O-{2,6-dideoxy-4-O-[(2S,5S,6S)-5-hydroxy-6-methyltetrahydro-2H-pyran-2-yl]-alpha-L-lyxo-hexopyranosyl}-3-(dimethylammonio)-alpha-L-lyxo-hexopyranosyl]oxy}-1,2,3,4,6,11-hexahydrotetracen-5-olate [cytosol]. Transport of-C18637 ([c] to[e]), no gene assigned.
- (1R,2R,4S)-2-ethyl-2,7-dihydroxy-1-(methoxycarbonyl)-6,11-dioxo-4-{[2,3,6-trideoxy-4-O-{2,6-dideoxy-4-O-[(2S,5S,6S)-5-hydroxy-6-methyltetrahydro-2H-pyran-2-yl]-alpha-L-lyxo-hexopyranosyl}-3-(dimethylammonio)-alpha-L-lyxo-hexopyranosyl]oxy}-1,2,3,4,6,11-hexahydrotetracen-5-olate [periplasm] <-> (1R,2R,4S)-2-ethyl-2,7-dihydroxy-1-(methoxycarbonyl)-6,11-dioxo-4-{[2,3,6-trideoxy-4-O-{2,6-dideoxy-4-O-[(2S,5S,6S)-5-hydroxy-6-methyltetrahydro-2H-pyran-2-yl]-alpha-L-lyxo-hexopyranosyl}-3-(dimethylammonio)-alpha-L-lyxo-hexopyranosyl]oxy}-1,2,3,4,6,11-hexahydrotetracen-5-olate [cytosol]. Transport of-C18637 ([c] to[p]), no gene assigned.
- (1R,2R,4S)-2-ethyl-2,7-dihydroxy-1-(methoxycarbonyl)-6,11-dioxo-4-{[2,3,6-trideoxy-4-O-{2,6-dideoxy-4-O-[(2R,6S)-6-methyl-5-oxotetrahydro-2H-pyran-2-yl]-alpha-L-lyxo-hexopyranosyl}-3-(dimethylammonio)-alpha-L-lyxo-hexopyranosyl]oxy}-1,2,3,4,6,11-hexahydrotetracen-5-olate [extracellular space] <-> (1R,2R,4S)-2-ethyl-2,7-dihydroxy-1-(methoxycarbonyl)-6,11-dioxo-4-{[2,3,6-trideoxy-4-O-{2,6-dideoxy-4-O-[(2R,6S)-6-methyl-5-oxotetrahydro-2H-pyran-2-yl]-alpha-L-lyxo-hexopyranosyl}-3-(dimethylammonio)-alpha-L-lyxo-hexopyranosyl]oxy}-1,2,3,4,6,11-hexahydrotetracen-5-olate [cytosol]. Transport of-C18638 ([c] to[e]), no gene assigned.
- (1R,2R,4S)-2-ethyl-2,7-dihydroxy-1-(methoxycarbonyl)-6,11-dioxo-4-{[2,3,6-trideoxy-4-O-{2,6-dideoxy-4-O-[(2R,6S)-6-methyl-5-oxotetrahydro-2H-pyran-2-yl]-alpha-L-lyxo-hexopyranosyl}-3-(dimethylammonio)-alpha-L-lyxo-hexopyranosyl]oxy}-1,2,3,4,6,11-hexahydrotetracen-5-olate [periplasm] <-> (1R,2R,4S)-2-ethyl-2,7-dihydroxy-1-(methoxycarbonyl)-6,11-dioxo-4-{[2,3,6-trideoxy-4-O-{2,6-dideoxy-4-O-[(2R,6S)-6-methyl-5-oxotetrahydro-2H-pyran-2-yl]-alpha-L-lyxo-hexopyranosyl}-3-(dimethylammonio)-alpha-L-lyxo-hexopyranosyl]oxy}-1,2,3,4,6,11-hexahydrotetracen-5-olate [cytosol]. Transport of-C18638 ([c] to[p]), no gene assigned.
- (1R,2R,4S)-2-ethyl-2,7-dihydroxy-1-(methoxycarbonyl)-6,11-dioxo-4-{[2,3,6-trideoxy-4-O-{2,6-dideoxy-4-O-[(2R,6S)-6-methyl-5-oxo-5,6-dihydro-2H-pyran-2-yl]-alpha-L-lyxo-hexopyranosyl}-3-(dimethylazaniumyl)-alpha-L-lyxo-hexopyranosyl]oxy}-1,2,3,4,6,11-hexahydrotetracen-5-olate [extracellular space] <-> (1R,2R,4S)-2-ethyl-2,7-dihydroxy-1-(methoxycarbonyl)-6,11-dioxo-4-{[2,3,6-trideoxy-4-O-{2,6-dideoxy-4-O-[(2R,6S)-6-methyl-5-oxo-5,6-dihydro-2H-pyran-2-yl]-alpha-L-lyxo-hexopyranosyl}-3-(dimethylazaniumyl)-alpha-L-lyxo-hexopyranosyl]oxy}-1,2,3,4,6,11-hexahydrotetracen-5-olate [cytosol]. Transport of-C18639 ([c] to[e]), no gene assigned.
- (1R,2R,4S)-2-ethyl-2,7-dihydroxy-1-(methoxycarbonyl)-6,11-dioxo-4-{[2,3,6-trideoxy-4-O-{2,6-dideoxy-4-O-[(2R,6S)-6-methyl-5-oxo-5,6-dihydro-2H-pyran-2-yl]-alpha-L-lyxo-hexopyranosyl}-3-(dimethylazaniumyl)-alpha-L-lyxo-hexopyranosyl]oxy}-1,2,3,4,6,11-hexahydrotetracen-5-olate [periplasm] <-> (1R,2R,4S)-2-ethyl-2,7-dihydroxy-1-(methoxycarbonyl)-6,11-dioxo-4-{[2,3,6-trideoxy-4-O-{2,6-dideoxy-4-O-[(2R,6S)-6-methyl-5-oxo-5,6-dihydro-2H-pyran-2-yl]-alpha-L-lyxo-hexopyranosyl}-3-(dimethylazaniumyl)-alpha-L-lyxo-hexopyranosyl]oxy}-1,2,3,4,6,11-hexahydrotetracen-5-olate [cytosol]. Transport of-C18639 ([c] to[p]), no gene assigned.
- epsilon-Rhodomycin T [extracellular space] <-> epsilon-Rhodomycin T [cytosol]. Transport of-C18640 ([c] to[e]), no gene assigned.
- epsilon-Rhodomycin T [periplasm] <-> epsilon-Rhodomycin T [cytosol]. Transport of-C18640 ([c] to[p]), no gene assigned.
- 15-Demethoxy-epsilon-rhodomycin [extracellular space] <-> 15-Demethoxy-epsilon-rhodomycin [cytosol]. Transport of-C18641 ([c] to[e]), no gene assigned.
- 15-Demethoxy-epsilon-rhodomycin [periplasm] <-> 15-Demethoxy-epsilon-rhodomycin [cytosol]. Transport of-C18641 ([c] to[p]), no gene assigned.
- Rhodomycin B [extracellular space] <-> Rhodomycin B [cytosol]. Transport of-C18642 ([c] to[e]), no gene assigned.
- Rhodomycin B [periplasm] <-> Rhodomycin B [cytosol]. Transport of-C18642 ([c] to[p]), no gene assigned.
- dTDP-L-rhodosamine [extracellular space] <-> dTDP-L-rhodosamine [cytosol]. Transport of-C18643 ([c] to[e]), no gene assigned.
- dTDP-L-rhodosamine [periplasm] <-> dTDP-L-rhodosamine [cytosol]. Transport of-C18643 ([c] to[p]), no gene assigned.
- CH3Hg+ [extracellular space] <-> CH3Hg+ [cytosol]. Transport of-C18672 ([c] to[e]), no gene assigned.
- CH3Hg+ [periplasm] <-> CH3Hg+ [cytosol]. Transport of-C18672 ([c] to[p]), no gene assigned.
- (3R,4aR,12bR)-3,4a,7,8-tetrahydroxy-3-methyl-2,4,5,12b-tetrahydrotetraphene-1,6-dione [extracellular space] <-> (3R,4aR,12bR)-3,4a,7,8-tetrahydroxy-3-methyl-2,4,5,12b-tetrahydrotetraphene-1,6-dione [cytosol]. Transport of-C18678 ([c] to[e]), no gene assigned.
- (3R,4aR,12bR)-3,4a,7,8-tetrahydroxy-3-methyl-2,4,5,12b-tetrahydrotetraphene-1,6-dione [periplasm] <-> (3R,4aR,12bR)-3,4a,7,8-tetrahydroxy-3-methyl-2,4,5,12b-tetrahydrotetraphene-1,6-dione [cytosol]. Transport of-C18678 ([c] to[p]), no gene assigned.
- 2,3-Dehydro-UWM6 [extracellular space] <-> 2,3-Dehydro-UWM6 [cytosol]. Transport of-C18679 ([c] to[e]), no gene assigned.
- 2,3-Dehydro-UWM6 [periplasm] <-> 2,3-Dehydro-UWM6 [cytosol]. Transport of-C18679 ([c] to[p]), no gene assigned.
- (3aS)-jadomycin A [extracellular space] <-> (3aS)-jadomycin A [cytosol]. Transport of-C18680 ([c] to[e]), no gene assigned.
- (3aS)-jadomycin A [periplasm] <-> (3aS)-jadomycin A [cytosol]. Transport of-C18680 ([c] to[p]), no gene assigned.
- C1'-C9-Glycosylated UWM6 [extracellular space] <-> C1'-C9-Glycosylated UWM6 [cytosol]. Transport of-C18681 ([c] to[e]), no gene assigned.
- C1'-C9-Glycosylated UWM6 [periplasm] <-> C1'-C9-Glycosylated UWM6 [cytosol]. Transport of-C18681 ([c] to[p]), no gene assigned.
- 11-Deoxylandomycinone [extracellular space] <-> 11-Deoxylandomycinone [cytosol]. Transport of-C18682 ([c] to[e]), no gene assigned.
- 11-Deoxylandomycinone [periplasm] <-> 11-Deoxylandomycinone [cytosol]. Transport of-C18682 ([c] to[p]), no gene assigned.
- Landomycin H [extracellular space] <-> Landomycin H [cytosol]. Transport of-C18683 ([c] to[e]), no gene assigned.
- Landomycin H [periplasm] <-> Landomycin H [cytosol]. Transport of-C18683 ([c] to[p]), no gene assigned.
- Landomycin D [extracellular space] <-> Landomycin D [cytosol]. Transport of-C18684 ([c] to[e]), no gene assigned.
- Landomycin D [periplasm] <-> Landomycin D [cytosol]. Transport of-C18684 ([c] to[p]), no gene assigned.
- Landomycin E [extracellular space] <-> Landomycin E [cytosol]. Transport of-C18685 ([c] to[e]), no gene assigned.
- Landomycin E [periplasm] <-> Landomycin E [cytosol]. Transport of-C18685 ([c] to[p]), no gene assigned.
- Decaketide tricyclic intermediate [extracellular space] <-> Decaketide tricyclic intermediate [cytosol]. Transport of-C18709 ([c] to[e]), no gene assigned.
- Decaketide tricyclic intermediate [periplasm] <-> Decaketide tricyclic intermediate [cytosol]. Transport of-C18709 ([c] to[p]), no gene assigned.
- 3A-Deolivosylpremithramycin B [extracellular space] <-> 3A-Deolivosylpremithramycin B [cytosol]. Transport of-C18710 ([c] to[e]), no gene assigned.
- 3A-Deolivosylpremithramycin B [periplasm] <-> 3A-Deolivosylpremithramycin B [cytosol]. Transport of-C18710 ([c] to[p]), no gene assigned.
- 4'-keto-mithramycin [extracellular space] <-> 4'-keto-mithramycin [cytosol]. Transport of-C18711 ([c] to[e]), no gene assigned.
- 4'-keto-mithramycin [periplasm] <-> 4'-keto-mithramycin [cytosol]. Transport of-C18711 ([c] to[p]), no gene assigned.
- 8-D-Olivosyl-landomycin [extracellular space] <-> 8-D-Olivosyl-landomycin [cytosol]. Transport of-C18778 ([c] to[e]), no gene assigned.
- 8-D-Olivosyl-landomycin [periplasm] <-> 8-D-Olivosyl-landomycin [cytosol]. Transport of-C18778 ([c] to[p]), no gene assigned.
- (2R)-2-Hydroxy-2-methylbutanenitrile [extracellular space] <-> (2R)-2-Hydroxy-2-methylbutanenitrile [cytosol]. Transport of-C18796 ([c] to[e]), no gene assigned.
- (2R)-2-Hydroxy-2-methylbutanenitrile [periplasm] <-> (2R)-2-Hydroxy-2-methylbutanenitrile [cytosol]. Transport of-C18796 ([c] to[p]), no gene assigned.
- (S)-Cyanohydrin [extracellular space] <-> (S)-Cyanohydrin [cytosol]. Transport of-C18797 ([c] to[e]), no gene assigned.
- (S)-Cyanohydrin [periplasm] <-> (S)-Cyanohydrin [cytosol]. Transport of-C18797 ([c] to[p]), no gene assigned.
- Landomycin A [extracellular space] <-> Landomycin A [cytosol]. Transport of-C18822 ([c] to[e]), no gene assigned.
- Landomycin A [periplasm] <-> Landomycin A [cytosol]. Transport of-C18822 ([c] to[p]), no gene assigned.
- Landomycin B [extracellular space] <-> Landomycin B [cytosol]. Transport of-C18823 ([c] to[e]), no gene assigned.
- Landomycin B [periplasm] <-> Landomycin B [cytosol]. Transport of-C18823 ([c] to[p]), no gene assigned.
- Landomycin J [extracellular space] <-> Landomycin J [cytosol]. Transport of-C18824 ([c] to[e]), no gene assigned.
- Landomycin J [periplasm] <-> Landomycin J [cytosol]. Transport of-C18824 ([c] to[p]), no gene assigned.
- (R)-DNPA [extracellular space] <-> (R)-DNPA [cytosol]. Transport of-C18835 ([c] to[e]), no gene assigned.
- (R)-DNPA [periplasm] <-> (R)-DNPA [cytosol]. Transport of-C18835 ([c] to[p]), no gene assigned.
- Trimethylselenonium [extracellular space] <-> Trimethylselenonium [cytosol]. Transport of-C18872 ([c] to[e]), no gene assigned.
- Trimethylselenonium [periplasm] <-> Trimethylselenonium [cytosol]. Transport of-C18872 ([c] to[p]), no gene assigned.
- Methylselenic acid [extracellular space] <-> Methylselenic acid [cytosol]. Transport of-C18902 ([c] to[e]), no gene assigned.
- Methylselenic acid [periplasm] <-> Methylselenic acid [cytosol]. Transport of-C18902 ([c] to[p]), no gene assigned.
- Methylselenopyruvate [extracellular space] <-> Methylselenopyruvate [cytosol]. Transport of-C18904 ([c] to[e]), no gene assigned.
- Methylselenopyruvate [periplasm] <-> Methylselenopyruvate [cytosol]. Transport of-C18904 ([c] to[p]), no gene assigned.
- 2,5-diamino-6-ribitylamino-4(3H)-pyrimidinone 5'-phosphate [extracellular space] <-> 2,5-diamino-6-ribitylamino-4(3H)-pyrimidinone 5'-phosphate [cytosol]. Transport of-C18910 ([c] to[e]), no gene assigned.
- 2,5-diamino-6-ribitylamino-4(3H)-pyrimidinone 5'-phosphate [periplasm] <-> 2,5-diamino-6-ribitylamino-4(3H)-pyrimidinone 5'-phosphate [cytosol]. Transport of-C18910 ([c] to[p]), no gene assigned.
- (2R)-2-hydroxy-3,3-dimethyl-4-(phosphonatooxy)butanoate [extracellular space] <-> (2R)-2-hydroxy-3,3-dimethyl-4-(phosphonatooxy)butanoate [cytosol]. Transport of-C18911 ([c] to[e]), no gene assigned.
- (2R)-2-hydroxy-3,3-dimethyl-4-(phosphonatooxy)butanoate [periplasm] <-> (2R)-2-hydroxy-3,3-dimethyl-4-(phosphonatooxy)butanoate [cytosol]. Transport of-C18911 ([c] to[p]), no gene assigned.
- tRNA with a 3' cytidine [extracellular space] <-> tRNA with a 3' cytidine [cytosol]. Transport of-C19078 ([c] to[e]), no gene assigned.
- tRNA with a 3' cytidine [periplasm] <-> tRNA with a 3' cytidine [cytosol]. Transport of-C19078 ([c] to[p]), no gene assigned.
- (4R)-7-Hydroxy-4-isopropenyl-7-methyl-2-oxo-oxepanone [extracellular space] <-> (4R)-7-Hydroxy-4-isopropenyl-7-methyl-2-oxo-oxepanone [cytosol]. Transport of-C19079 ([c] to[e]), no gene assigned.
- (4R)-7-Hydroxy-4-isopropenyl-7-methyl-2-oxo-oxepanone [periplasm] <-> (4R)-7-Hydroxy-4-isopropenyl-7-methyl-2-oxo-oxepanone [cytosol]. Transport of-C19079 ([c] to[p]), no gene assigned.
- tRNA with a 3' CC [extracellular space] <-> tRNA with a 3' CC [cytosol]. Transport of-C19080 ([c] to[e]), no gene assigned.
- tRNA with a 3' CC [periplasm] <-> tRNA with a 3' CC [cytosol]. Transport of-C19080 ([c] to[p]), no gene assigned.
- (4S)-Limonene-1,2-epoxide [extracellular space] <-> (4S)-Limonene-1,2-epoxide [cytosol]. Transport of-C19081 ([c] to[e]), no gene assigned.
- (4S)-Limonene-1,2-epoxide [periplasm] <-> (4S)-Limonene-1,2-epoxide [cytosol]. Transport of-C19081 ([c] to[p]), no gene assigned.
- (1R,2R,4S)-1-methyl-4-(prop-1-en-2-yl)cyclohexane-1,2-diol [extracellular space] <-> (1R,2R,4S)-1-methyl-4-(prop-1-en-2-yl)cyclohexane-1,2-diol [cytosol]. Transport of-C19082 ([c] to[e]), no gene assigned.
- (1R,2R,4S)-1-methyl-4-(prop-1-en-2-yl)cyclohexane-1,2-diol [periplasm] <-> (1R,2R,4S)-1-methyl-4-(prop-1-en-2-yl)cyclohexane-1,2-diol [cytosol]. Transport of-C19082 ([c] to[p]), no gene assigned.
- (1R,4S)-1-Hydroxy-2-oxolimonene [extracellular space] <-> (1R,4S)-1-Hydroxy-2-oxolimonene [cytosol]. Transport of-C19083 ([c] to[e]), no gene assigned.
- (1R,4S)-1-Hydroxy-2-oxolimonene [periplasm] <-> (1R,4S)-1-Hydroxy-2-oxolimonene [cytosol]. Transport of-C19083 ([c] to[p]), no gene assigned.
- (3S,6S)-3-isopropenyl-4-hydroxy-hexano-6-lactone [extracellular space] <-> (3S,6S)-3-isopropenyl-4-hydroxy-hexano-6-lactone [cytosol]. Transport of-C19084 ([c] to[e]), no gene assigned.
- (3S,6S)-3-isopropenyl-4-hydroxy-hexano-6-lactone [periplasm] <-> (3S,6S)-3-isopropenyl-4-hydroxy-hexano-6-lactone [cytosol]. Transport of-C19084 ([c] to[p]), no gene assigned.
- tRNA with a 3' CCA end [extracellular space] <-> tRNA with a 3' CCA end [cytosol]. Transport of-C19085 ([c] to[e]), no gene assigned.
- tRNA with a 3' CCA end [periplasm] <-> tRNA with a 3' CCA end [cytosol]. Transport of-C19085 ([c] to[p]), no gene assigned.
- 6-oxo-prostaglandin F1alpha [extracellular space] <-> 6-oxo-prostaglandin F1alpha [cytosol]. Transport of-CE0955 ([c] to[e]), no gene assigned.
- 6-oxo-prostaglandin F1alpha [periplasm] <-> 6-oxo-prostaglandin F1alpha [cytosol]. Transport of-CE0955 ([c] to[p]), no gene assigned.
- 11-dehydrothromboxane B2 [extracellular space] <-> 11-dehydrothromboxane B2 [cytosol]. Transport of-CE1447 ([c] to[e]), no gene assigned.
- 11-dehydrothromboxane B2 [periplasm] <-> 11-dehydrothromboxane B2 [cytosol]. Transport of-CE1447 ([c] to[p]), no gene assigned.
- N-Acetyl-D-glucosaminyldiphosphodolichol [extracellular space] <-> N-Acetyl-D-glucosaminyldiphosphodolichol [cytosol]. Transport of-G00001 ([c] to[e]), no gene assigned.
- N-Acetyl-D-glucosaminyldiphosphodolichol [periplasm] <-> N-Acetyl-D-glucosaminyldiphosphodolichol [cytosol]. Transport of-G00001 ([c] to[p]), no gene assigned.
- N,N'-Chitobiosyldiphosphodolichol [extracellular space] <-> N,N'-Chitobiosyldiphosphodolichol [cytosol]. Transport of-G00002 ([c] to[e]), no gene assigned.
- N,N'-Chitobiosyldiphosphodolichol [periplasm] <-> N,N'-Chitobiosyldiphosphodolichol [cytosol]. Transport of-G00002 ([c] to[p]), no gene assigned.
- (GlcNAc)2(Man)1(PP-Dol)1 [extracellular space] <-> (GlcNAc)2(Man)1(PP-Dol)1 [cytosol]. Transport of-G00003 ([c] to[e]), no gene assigned.
- (GlcNAc)2(Man)1(PP-Dol)1 [periplasm] <-> (GlcNAc)2(Man)1(PP-Dol)1 [cytosol]. Transport of-G00003 ([c] to[p]), no gene assigned.
- (GlcNAc)2(Man)2(PP-Dol)1 [extracellular space] <-> (GlcNAc)2(Man)2(PP-Dol)1 [cytosol]. Transport of-G00004 ([c] to[e]), no gene assigned.
- (GlcNAc)2(Man)2(PP-Dol)1 [periplasm] <-> (GlcNAc)2(Man)2(PP-Dol)1 [cytosol]. Transport of-G00004 ([c] to[p]), no gene assigned.
- (GlcNAc)2(Man)3(PP-Dol)1 [extracellular space] <-> (GlcNAc)2(Man)3(PP-Dol)1 [cytosol]. Transport of-G00005 ([c] to[e]), no gene assigned.
- (GlcNAc)2(Man)3(PP-Dol)1 [periplasm] <-> (GlcNAc)2(Man)3(PP-Dol)1 [cytosol]. Transport of-G00005 ([c] to[p]), no gene assigned.
- (GlcNAc)2(Man)5(PP-Dol)1 [extracellular space] <-> (GlcNAc)2(Man)5(PP-Dol)1 [cytosol]. Transport of-G00006 ([c] to[e]), no gene assigned.
- (GlcNAc)2(Man)5(PP-Dol)1 [periplasm] <-> (GlcNAc)2(Man)5(PP-Dol)1 [cytosol]. Transport of-G00006 ([c] to[p]), no gene assigned.
- (GlcNAc)2(Man)9(PP-Dol)1 [extracellular space] <-> (GlcNAc)2(Man)9(PP-Dol)1 [cytosol]. Transport of-G00007 ([c] to[e]), no gene assigned.
- (GlcNAc)2(Man)9(PP-Dol)1 [periplasm] <-> (GlcNAc)2(Man)9(PP-Dol)1 [cytosol]. Transport of-G00007 ([c] to[p]), no gene assigned.
- (Glc)3(GlcNAc)2(Man)9(PP-Dol)1 [extracellular space] <-> (Glc)3(GlcNAc)2(Man)9(PP-Dol)1 [cytosol]. Transport of-G00008 ([c] to[e]), no gene assigned.
- (Glc)3(GlcNAc)2(Man)9(PP-Dol)1 [periplasm] <-> (Glc)3(GlcNAc)2(Man)9(PP-Dol)1 [cytosol]. Transport of-G00008 ([c] to[p]), no gene assigned.
- (Glc)3(GlcNAc)2(Man)9(Asn)1 [extracellular space] <-> (Glc)3(GlcNAc)2(Man)9(Asn)1 [cytosol]. Transport of-G00009 ([c] to[e]), no gene assigned.
- (Glc)3(GlcNAc)2(Man)9(Asn)1 [periplasm] <-> (Glc)3(GlcNAc)2(Man)9(Asn)1 [cytosol]. Transport of-G00009 ([c] to[p]), no gene assigned.
- (Glc)1(GlcNAc)2(Man)9(Asn)1 [extracellular space] <-> (Glc)1(GlcNAc)2(Man)9(Asn)1 [cytosol]. Transport of-G00010 ([c] to[e]), no gene assigned.
- (Glc)1(GlcNAc)2(Man)9(Asn)1 [periplasm] <-> (Glc)1(GlcNAc)2(Man)9(Asn)1 [cytosol]. Transport of-G00010 ([c] to[p]), no gene assigned.
- (GlcNAc)2(Man)9(Asn)1 [extracellular space] <-> (GlcNAc)2(Man)9(Asn)1 [cytosol]. Transport of-G00011 ([c] to[e]), no gene assigned.
- (GlcNAc)2(Man)9(Asn)1 [periplasm] <-> (GlcNAc)2(Man)9(Asn)1 [cytosol]. Transport of-G00011 ([c] to[p]), no gene assigned.
- (GlcNAc)2(Man)5(Asn)1 [extracellular space] <-> (GlcNAc)2(Man)5(Asn)1 [cytosol]. Transport of-G00012 ([c] to[e]), no gene assigned.
- (GlcNAc)2(Man)5(Asn)1 [periplasm] <-> (GlcNAc)2(Man)5(Asn)1 [cytosol]. Transport of-G00012 ([c] to[p]), no gene assigned.
- (GlcNAc)3(Man)5(Asn)1 [extracellular space] <-> (GlcNAc)3(Man)5(Asn)1 [cytosol]. Transport of-G00013 ([c] to[e]), no gene assigned.
- (GlcNAc)3(Man)5(Asn)1 [periplasm] <-> (GlcNAc)3(Man)5(Asn)1 [cytosol]. Transport of-G00013 ([c] to[p]), no gene assigned.
- (GlcNAc)3(Man)3(Asn)1 [extracellular space] <-> (GlcNAc)3(Man)3(Asn)1 [cytosol]. Transport of-G00014 ([c] to[e]), no gene assigned.
- (GlcNAc)3(Man)3(Asn)1 [periplasm] <-> (GlcNAc)3(Man)3(Asn)1 [cytosol]. Transport of-G00014 ([c] to[p]), no gene assigned.
- (GlcNAc)4(Man)3(Asn)1 [extracellular space] <-> (GlcNAc)4(Man)3(Asn)1 [cytosol]. Transport of-G00015 ([c] to[e]), no gene assigned.
- (GlcNAc)4(Man)3(Asn)1 [periplasm] <-> (GlcNAc)4(Man)3(Asn)1 [cytosol]. Transport of-G00015 ([c] to[p]), no gene assigned.
- (GlcNAc)4(LFuc)1(Man)3(Asn)1 [extracellular space] <-> (GlcNAc)4(LFuc)1(Man)3(Asn)1 [cytosol]. Transport of-G00016 ([c] to[e]), no gene assigned.
- (GlcNAc)4(LFuc)1(Man)3(Asn)1 [periplasm] <-> (GlcNAc)4(LFuc)1(Man)3(Asn)1 [cytosol]. Transport of-G00016 ([c] to[p]), no gene assigned.
- (Gal)2(GlcNAc)4(LFuc)1(Man)3(Asn)1 [extracellular space] <-> (Gal)2(GlcNAc)4(LFuc)1(Man)3(Asn)1 [cytosol]. Transport of-G00017 ([c] to[e]), no gene assigned.
- (Gal)2(GlcNAc)4(LFuc)1(Man)3(Asn)1 [periplasm] <-> (Gal)2(GlcNAc)4(LFuc)1(Man)3(Asn)1 [cytosol]. Transport of-G00017 ([c] to[p]), no gene assigned.
- DS 3 [extracellular space] <-> DS 3 [cytosol]. Transport of-G00018 ([c] to[e]), no gene assigned.
- DS 3 [periplasm] <-> DS 3 [cytosol]. Transport of-G00018 ([c] to[p]), no gene assigned.
- (GlcNAc)5(Man)3(Asn)1 [extracellular space] <-> (GlcNAc)5(Man)3(Asn)1 [cytosol]. Transport of-G00019 ([c] to[e]), no gene assigned.
- (GlcNAc)5(Man)3(Asn)1 [periplasm] <-> (GlcNAc)5(Man)3(Asn)1 [cytosol]. Transport of-G00019 ([c] to[p]), no gene assigned.
- (GlcNAc)5(Man)3(Asn)1 [extracellular space] <-> (GlcNAc)5(Man)3(Asn)1 [cytosol]. Transport of-G00020 ([c] to[e]), no gene assigned.
- (GlcNAc)5(Man)3(Asn)1 [periplasm] <-> (GlcNAc)5(Man)3(Asn)1 [cytosol]. Transport of-G00020 ([c] to[p]), no gene assigned.
- (GlcNAc)6(Man)3(Asn)1 [extracellular space] <-> (GlcNAc)6(Man)3(Asn)1 [cytosol]. Transport of-G00021 ([c] to[e]), no gene assigned.
- (GlcNAc)6(Man)3(Asn)1 [periplasm] <-> (GlcNAc)6(Man)3(Asn)1 [cytosol]. Transport of-G00021 ([c] to[p]), no gene assigned.
- (GlcNAc)7(Man)3(Asn)1 [extracellular space] <-> (GlcNAc)7(Man)3(Asn)1 [cytosol]. Transport of-G00022 ([c] to[e]), no gene assigned.
- (GlcNAc)7(Man)3(Asn)1 [periplasm] <-> (GlcNAc)7(Man)3(Asn)1 [cytosol]. Transport of-G00022 ([c] to[p]), no gene assigned.
- -[GalNAc(alpha1->O)]Ser- [extracellular space] <-> -[GalNAc(alpha1->O)]Ser- [cytosol]. Transport of-G00023 ([c] to[e]), no gene assigned.
- -[GalNAc(alpha1->O)]Ser- [periplasm] <-> -[GalNAc(alpha1->O)]Ser- [cytosol]. Transport of-G00023 ([c] to[p]), no gene assigned.
- D-Galactosyl-3-(N-acetyl-beta-D-galactosaminyl)-L-serine [extracellular space] <-> D-Galactosyl-3-(N-acetyl-beta-D-galactosaminyl)-L-serine [cytosol]. Transport of-G00024 ([c] to[e]), no gene assigned.
- D-Galactosyl-3-(N-acetyl-beta-D-galactosaminyl)-L-serine [periplasm] <-> D-Galactosyl-3-(N-acetyl-beta-D-galactosaminyl)-L-serine [cytosol]. Transport of-G00024 ([c] to[p]), no gene assigned.
- (Gal)1(GalNAc)1(GlcNAc)1(Ser/Thr)1 [extracellular space] <-> (Gal)1(GalNAc)1(GlcNAc)1(Ser/Thr)1 [cytosol]. Transport of-G00025 ([c] to[e]), no gene assigned.
- (Gal)1(GalNAc)1(GlcNAc)1(Ser/Thr)1 [periplasm] <-> (Gal)1(GalNAc)1(GlcNAc)1(Ser/Thr)1 [cytosol]. Transport of-G00025 ([c] to[p]), no gene assigned.
- (Gal)1(GalNAc)1(Neu5Ac)1(Ser/Thr)1 [extracellular space] <-> (Gal)1(GalNAc)1(Neu5Ac)1(Ser/Thr)1 [cytosol]. Transport of-G00026 ([c] to[e]), no gene assigned.
- (Gal)1(GalNAc)1(Neu5Ac)1(Ser/Thr)1 [periplasm] <-> (Gal)1(GalNAc)1(Neu5Ac)1(Ser/Thr)1 [cytosol]. Transport of-G00026 ([c] to[p]), no gene assigned.
- (Gal)1(GalNAc)1(Neu5Ac)2(Ser/Thr)1 [extracellular space] <-> (Gal)1(GalNAc)1(Neu5Ac)2(Ser/Thr)1 [cytosol]. Transport of-G00027 ([c] to[e]), no gene assigned.
- (Gal)1(GalNAc)1(Neu5Ac)2(Ser/Thr)1 [periplasm] <-> (Gal)1(GalNAc)1(Neu5Ac)2(Ser/Thr)1 [cytosol]. Transport of-G00027 ([c] to[p]), no gene assigned.
- (GalNAc)1(GlcNAc)1(Ser/Thr)1 [extracellular space] <-> (GalNAc)1(GlcNAc)1(Ser/Thr)1 [cytosol]. Transport of-G00028 ([c] to[e]), no gene assigned.
- (GalNAc)1(GlcNAc)1(Ser/Thr)1 [periplasm] <-> (GalNAc)1(GlcNAc)1(Ser/Thr)1 [cytosol]. Transport of-G00028 ([c] to[p]), no gene assigned.
- (GalNAc)1(GlcNAc)2(Ser/Thr)1 [extracellular space] <-> (GalNAc)1(GlcNAc)2(Ser/Thr)1 [cytosol]. Transport of-G00029 ([c] to[e]), no gene assigned.
- (GalNAc)1(GlcNAc)2(Ser/Thr)1 [periplasm] <-> (GalNAc)1(GlcNAc)2(Ser/Thr)1 [cytosol]. Transport of-G00029 ([c] to[p]), no gene assigned.
- (GalNAc)1(GlcNAc)1(Ser/Thr)1 [extracellular space] <-> (GalNAc)1(GlcNAc)1(Ser/Thr)1 [cytosol]. Transport of-G00031 ([c] to[e]), no gene assigned.
- (GalNAc)1(GlcNAc)1(Ser/Thr)1 [periplasm] <-> (GalNAc)1(GlcNAc)1(Ser/Thr)1 [cytosol]. Transport of-G00031 ([c] to[p]), no gene assigned.
- (Gal)1(GalNAc)1(GlcNAc)1(Ser/Thr)1 [extracellular space] <-> (Gal)1(GalNAc)1(GlcNAc)1(Ser/Thr)1 [cytosol]. Transport of-G00032 ([c] to[e]), no gene assigned.
- (Gal)1(GalNAc)1(GlcNAc)1(Ser/Thr)1 [periplasm] <-> (Gal)1(GalNAc)1(GlcNAc)1(Ser/Thr)1 [cytosol]. Transport of-G00032 ([c] to[p]), no gene assigned.
- Sialyl-Tn antigen [extracellular space] <-> Sialyl-Tn antigen [cytosol]. Transport of-G00035 ([c] to[e]), no gene assigned.
- Sialyl-Tn antigen [periplasm] <-> Sialyl-Tn antigen [cytosol]. Transport of-G00035 ([c] to[p]), no gene assigned.
- Lc3Cer [extracellular space] <-> Lc3Cer [cytosol]. Transport of-G00036 ([c] to[e]), no gene assigned.
- Lc3Cer [periplasm] <-> Lc3Cer [cytosol]. Transport of-G00036 ([c] to[p]), no gene assigned.
- Lc4Cer [extracellular space] <-> Lc4Cer [cytosol]. Transport of-G00037 ([c] to[e]), no gene assigned.
- Lc4Cer [periplasm] <-> Lc4Cer [cytosol]. Transport of-G00037 ([c] to[p]), no gene assigned.
- (Gal)3(Glc)1(GlcNAc)1(Cer)1 [extracellular space] <-> (Gal)3(Glc)1(GlcNAc)1(Cer)1 [cytosol]. Transport of-G00038 ([c] to[e]), no gene assigned.
- (Gal)3(Glc)1(GlcNAc)1(Cer)1 [periplasm] <-> (Gal)3(Glc)1(GlcNAc)1(Cer)1 [cytosol]. Transport of-G00038 ([c] to[p]), no gene assigned.
- Type IB glycolipid [extracellular space] <-> Type IB glycolipid [cytosol]. Transport of-G00039 ([c] to[e]), no gene assigned.
- Type IB glycolipid [periplasm] <-> Type IB glycolipid [cytosol]. Transport of-G00039 ([c] to[p]), no gene assigned.
- (Gal)3(Glc)1(GlcNAc)1(LFuc)2(Cer)1 [extracellular space] <-> (Gal)3(Glc)1(GlcNAc)1(LFuc)2(Cer)1 [cytosol]. Transport of-G00040 ([c] to[e]), no gene assigned.
- (Gal)3(Glc)1(GlcNAc)1(LFuc)2(Cer)1 [periplasm] <-> (Gal)3(Glc)1(GlcNAc)1(LFuc)2(Cer)1 [cytosol]. Transport of-G00040 ([c] to[p]), no gene assigned.
- Type IA glycolipid [extracellular space] <-> Type IA glycolipid [cytosol]. Transport of-G00042 ([c] to[e]), no gene assigned.
- Type IA glycolipid [periplasm] <-> Type IA glycolipid [cytosol]. Transport of-G00042 ([c] to[p]), no gene assigned.
- (Gal)2(GalNAc)1(Glc)1(GlcNAc)1(LFuc)2(Cer)1 [extracellular space] <-> (Gal)2(GalNAc)1(Glc)1(GlcNAc)1(LFuc)2(Cer)1 [cytosol]. Transport of-G00043 ([c] to[e]), no gene assigned.
- (Gal)2(GalNAc)1(Glc)1(GlcNAc)1(LFuc)2(Cer)1 [periplasm] <-> (Gal)2(GalNAc)1(Glc)1(GlcNAc)1(LFuc)2(Cer)1 [cytosol]. Transport of-G00043 ([c] to[p]), no gene assigned.
- IV2-a-Fuc-Lc4Cer [extracellular space] <-> IV2-a-Fuc-Lc4Cer [cytosol]. Transport of-G00044 ([c] to[e]), no gene assigned.
- IV2-a-Fuc-Lc4Cer [periplasm] <-> IV2-a-Fuc-Lc4Cer [cytosol]. Transport of-G00044 ([c] to[p]), no gene assigned.
- IV2-a-Fuc,III4-a-Fuc-Lc4Cer [extracellular space] <-> IV2-a-Fuc,III4-a-Fuc-Lc4Cer [cytosol]. Transport of-G00045 ([c] to[e]), no gene assigned.
- IV2-a-Fuc,III4-a-Fuc-Lc4Cer [periplasm] <-> IV2-a-Fuc,III4-a-Fuc-Lc4Cer [cytosol]. Transport of-G00045 ([c] to[p]), no gene assigned.
- Fuc-Lc4Cer [extracellular space] <-> Fuc-Lc4Cer [cytosol]. Transport of-G00046 ([c] to[e]), no gene assigned.
- Fuc-Lc4Cer [periplasm] <-> Fuc-Lc4Cer [cytosol]. Transport of-G00046 ([c] to[p]), no gene assigned.
- 3'-isoLM1 [extracellular space] <-> 3'-isoLM1 [cytosol]. Transport of-G00047 ([c] to[e]), no gene assigned.
- 3'-isoLM1 [periplasm] <-> 3'-isoLM1 [cytosol]. Transport of-G00047 ([c] to[p]), no gene assigned.
- Fuc-3'-isoLM1 [extracellular space] <-> Fuc-3'-isoLM1 [cytosol]. Transport of-G00048 ([c] to[e]), no gene assigned.
- Fuc-3'-isoLM1 [periplasm] <-> Fuc-3'-isoLM1 [cytosol]. Transport of-G00048 ([c] to[p]), no gene assigned.
- Lc4Cer [extracellular space] <-> Lc4Cer [cytosol]. Transport of-G00050 ([c] to[e]), no gene assigned.
- Lc4Cer [periplasm] <-> Lc4Cer [cytosol]. Transport of-G00050 ([c] to[p]), no gene assigned.
- nLc5Cer [extracellular space] <-> nLc5Cer [cytosol]. Transport of-G00051 ([c] to[e]), no gene assigned.
- nLc5Cer [periplasm] <-> nLc5Cer [cytosol]. Transport of-G00051 ([c] to[p]), no gene assigned.
- Type II B antigen [extracellular space] <-> Type II B antigen [cytosol]. Transport of-G00052 ([c] to[e]), no gene assigned.
- Type II B antigen [periplasm] <-> Type II B antigen [cytosol]. Transport of-G00052 ([c] to[p]), no gene assigned.
- (Gal)2 (GalNAc)1 (Glc)1 (GlcNAc)1 (LFuc)1 (Cer)1 [extracellular space] <-> (Gal)2 (GalNAc)1 (Glc)1 (GlcNAc)1 (LFuc)1 (Cer)1 [cytosol]. Transport of-G00054 ([c] to[e]), no gene assigned.
- (Gal)2 (GalNAc)1 (Glc)1 (GlcNAc)1 (LFuc)1 (Cer)1 [periplasm] <-> (Gal)2 (GalNAc)1 (Glc)1 (GlcNAc)1 (LFuc)1 (Cer)1 [cytosol]. Transport of-G00054 ([c] to[p]), no gene assigned.
- (Gal)2 (Glc)1 (GlcNAc)1 (LFuc)1 (Cer)1 [extracellular space] <-> (Gal)2 (Glc)1 (GlcNAc)1 (LFuc)1 (Cer)1 [cytosol]. Transport of-G00055 ([c] to[e]), no gene assigned.
- (Gal)2 (Glc)1 (GlcNAc)1 (LFuc)1 (Cer)1 [periplasm] <-> (Gal)2 (Glc)1 (GlcNAc)1 (LFuc)1 (Cer)1 [cytosol]. Transport of-G00055 ([c] to[p]), no gene assigned.
- III3,IV2Fuc-nLc4Cer [extracellular space] <-> III3,IV2Fuc-nLc4Cer [cytosol]. Transport of-G00056 ([c] to[e]), no gene assigned.
- III3,IV2Fuc-nLc4Cer [periplasm] <-> III3,IV2Fuc-nLc4Cer [cytosol]. Transport of-G00056 ([c] to[p]), no gene assigned.
- (Gal)3(GalNAc)1(Glc)1(GlcNAc)1(LFuc)1(Cer)1 [extracellular space] <-> (Gal)3(GalNAc)1(Glc)1(GlcNAc)1(LFuc)1(Cer)1 [cytosol]. Transport of-G00057 ([c] to[e]), no gene assigned.
- (Gal)3(GalNAc)1(Glc)1(GlcNAc)1(LFuc)1(Cer)1 [periplasm] <-> (Gal)3(GalNAc)1(Glc)1(GlcNAc)1(LFuc)1(Cer)1 [cytosol]. Transport of-G00057 ([c] to[p]), no gene assigned.
- Type IIIH glycolipid [extracellular space] <-> Type IIIH glycolipid [cytosol]. Transport of-G00058 ([c] to[e]), no gene assigned.
- Type IIIH glycolipid [periplasm] <-> Type IIIH glycolipid [cytosol]. Transport of-G00058 ([c] to[p]), no gene assigned.
- Type IIIA glycolipid [extracellular space] <-> Type IIIA glycolipid [cytosol]. Transport of-G00059 ([c] to[e]), no gene assigned.
- Type IIIA glycolipid [periplasm] <-> Type IIIA glycolipid [cytosol]. Transport of-G00059 ([c] to[p]), no gene assigned.
- III3-a-Fuc-nLc4Cer [extracellular space] <-> III3-a-Fuc-nLc4Cer [cytosol]. Transport of-G00060 ([c] to[e]), no gene assigned.
- III3-a-Fuc-nLc4Cer [periplasm] <-> III3-a-Fuc-nLc4Cer [cytosol]. Transport of-G00060 ([c] to[p]), no gene assigned.
- 6'-LM1 [extracellular space] <-> 6'-LM1 [cytosol]. Transport of-G00061 ([c] to[e]), no gene assigned.
- 6'-LM1 [periplasm] <-> 6'-LM1 [cytosol]. Transport of-G00061 ([c] to[p]), no gene assigned.
- 3'-LM1 [extracellular space] <-> 3'-LM1 [cytosol]. Transport of-G00062 ([c] to[e]), no gene assigned.
- 3'-LM1 [periplasm] <-> 3'-LM1 [cytosol]. Transport of-G00062 ([c] to[p]), no gene assigned.
- IV3-a-NeuAc,III3-a-Fuc-nLc4Cer [extracellular space] <-> IV3-a-NeuAc,III3-a-Fuc-nLc4Cer [cytosol]. Transport of-G00063 ([c] to[e]), no gene assigned.
- IV3-a-NeuAc,III3-a-Fuc-nLc4Cer [periplasm] <-> IV3-a-NeuAc,III3-a-Fuc-nLc4Cer [cytosol]. Transport of-G00063 ([c] to[p]), no gene assigned.
- 3',8'-LD1 [extracellular space] <-> 3',8'-LD1 [cytosol]. Transport of-G00064 ([c] to[e]), no gene assigned.
- 3',8'-LD1 [periplasm] <-> 3',8'-LD1 [cytosol]. Transport of-G00064 ([c] to[p]), no gene assigned.
- nLc5Cer [extracellular space] <-> nLc5Cer [cytosol]. Transport of-G00066 ([c] to[e]), no gene assigned.